AGORA2 Salmonella enterica subsp enterica serovar Agona str 64 H 00: Phenylpropanoid biosynthesis
Organism: Salmonella enterica subsp enterica serovar Agona str 64 H 00
4 reactions and 2 genes.

1. Coniferyl aldehyde:NADP oxidoreductase
   Coniferaldehyde + H2O + NADP+ ⇌ Ferulate + 2 H+ + NADPH  (cytosol)
   Genes: SA64_RS17030 or WP_000173208.1

2. Coniferyl aldehyde:NAD oxidoreductase
   Coniferaldehyde + H2O + NAD+ ⇌ Ferulate + 2 H+ + NADH  (cytosol)
   Genes: SA64_RS17030 or WP_000173208.1

3. sinapoyl aldehyde:NADP oxidoreductase
   H2O + NADP+ + Sinapaldehyde ⇌ 2 H+ + NADPH + Sinapate  (cytosol)
   Genes: WP_000173208.1 or SA64_RS17030

4. sinapoyl aldehyde:NAD oxidoreductase
   H2O + NAD+ + Sinapaldehyde ⇌ 2 H+ + NADH + Sinapate  (cytosol)
   Genes: SA64_RS17030 or WP_000173208.1